Transport, periplasmatic in Escherichia coli 99 1775 (part 4 of 6)
Subsystem of AGORA2 Escherichia coli 99 1775, a genome-scale metabolic model of Escherichia coli 99 1775, version 2.01. It holds 1131 reactions.

reaction | equation | compartment | EC | gene rule | PMID
GLYC3Ptex: Glycerol 3-phosphate diffusion extracellular to periplasm | Glycerol 3-phosphate [extracellular space] ⇌ Glycerol 3-phosphate [periplasm] | several | - | - | -
GLYC3Pabcpp: sn-Glycerol 3-phosphate transport via ABC system, periplasmatic | ATP [cytosol] + Glycerol 3-phosphate [periplasm] + H2O [cytosol] → ADP [cytosol] + Glycerol 3-phosphate [cytosol] + H+ [cytosol] + phosphate [cytosol] | several | 3.6.3.20 | - | -
GLYC3Ptipp: glycerol-3-phosphate transport in via proton symport irreversible, periplasmatic | Glycerol 3-phosphate [periplasm] + H+ [periplasm] → Glycerol 3-phosphate [cytosol] + H+ [cytosol] | several | - | - | -
GLYCYStex: Gly-Cys diffusion extracellular to periplasm | Gly-Cys [extracellular space] ⇌ Gly-Cys [periplasm] | several | - | - | -
GLYCYSabcpp: Gly-Cys ABC transporter, periplasmatic | ATP [cytosol] + Gly-Cys [periplasm] + H2O [cytosol] → ADP [cytosol] + Gly-Cys [cytosol] + H+ [cytosol] + phosphate [cytosol] | several | - | - | -
GLYCtex: Glycerol diffusion extracellular to periplasm | Glycerol [extracellular space] ⇌ Glycerol [periplasm] | several | - | - | -
GLYCtpp: Glycerol Transport via Channel, periplasmatic | Glycerol [cytosol] ⇌ Glycerol [periplasm] | several | - | - | -
GLYGLNtex: Glycyl-L-glutamine diffusion extracellular to periplasm | Glycyl-L-glutamine [extracellular space] ⇌ Glycyl-L-glutamine [periplasm] | several | - | - | -
GLYGLNabcpp: Glycyl-L-glutamine transport via ABC system, periplasmatic | ATP [cytosol] + Glycyl-L-glutamine [periplasm] + H2O [cytosol] → ADP [cytosol] + Glycyl-L-glutamine [cytosol] + H+ [cytosol] + phosphate [cytosol] | several | - | - | -
GLYGLUtex: Glycyl-L-glutamate diffusion extracellular to periplasm | Glycyl-L-glutamate [extracellular space] ⇌ Glycyl-L-glutamate [periplasm] | several | - | - | -
GLYGLUabcpp: Glycyl-L-glutamate transport via ABC system, periplasmatic | ATP [cytosol] + Glycyl-L-glutamate [periplasm] + H2O [cytosol] → ADP [cytosol] + Glycyl-L-glutamate [cytosol] + H+ [cytosol] + phosphate [cytosol] | several | - | - | -
GLYLEUtex: Glycylleucine diffusion extracellular to periplasm | Glycylleucine [extracellular space] ⇌ Glycylleucine [periplasm] | several | - | - | -
GLYLEUPEPT1tcpp: Transport of Glycylleucine by the Apical Pept1 Amino Acid Transporters, periplasmatic | Glycylleucine [periplasm] + H+ [periplasm] → Glycylleucine [cytosol] + H+ [cytosol] | several | - | - | -
GLYMETtex: Glycyl-L-methionine diffusion extracellular to periplasm | Glycyl-L-methionine [extracellular space] ⇌ Glycyl-L-methionine [periplasm] | several | - | - | -
GLYMETabcpp: Glycyl-L-methionine transport via ABC system, periplasmatic | ATP [cytosol] + Glycyl-L-methionine [periplasm] + H2O [cytosol] → ADP [cytosol] + Glycyl-L-methionine [cytosol] + H+ [cytosol] + phosphate [cytosol] | several | - | - | -
GLYPHEtex: Glycylphenylalanine diffusion extracellular to periplasm | Glycylphenylalanine [extracellular space] ⇌ Glycylphenylalanine [periplasm] | several | - | - | -
GLYPHEabcpp: Glycyl-L-phenylalanine transport via ABC system, periplasmatic | ATP [cytosol] + Glycylphenylalanine [periplasm] + H2O [cytosol] → ADP [cytosol] + Glycylphenylalanine [cytosol] + H+ [cytosol] + phosphate [cytosol] | several | - | - | -
GLYPROtex: Glycylproline diffusion extracellular to periplasm | Glycylproline [extracellular space] ⇌ Glycylproline [periplasm] | several | - | - | -
GLYPROabcpp: Glycyl-L-proline transport via ABC system, periplasmatic | ATP [cytosol] + Glycylproline [periplasm] + H2O [cytosol] → ADP [cytosol] + Glycylproline [cytosol] + H+ [cytosol] + phosphate [cytosol] | several | - | - | -
GLYTYRtex: Glycyl-L-tyrosine diffusion extracellular to periplasm | Glycyl-L-tyrosine [extracellular space] ⇌ Glycyl-L-tyrosine [periplasm] | several | - | - | -
GLYTYRabcpp: Glycyl-L-tyrosine transport via ABC system, periplasmatic | ATP [cytosol] + Glycyl-L-tyrosine [periplasm] + H2O [cytosol] → ADP [cytosol] + Glycyl-L-tyrosine [cytosol] + H+ [cytosol] + phosphate [cytosol] | several | - | - | -
GLYtex: Glycine diffusion extracellular to periplasm | Glycine [extracellular space] ⇌ Glycine [periplasm] | several | - | - | -
GLYt2rpp: Glycine Reversible Transport via Proton Symport, periplasmatic | Glycine [periplasm] + H+ [periplasm] ⇌ Glycine [cytosol] + H+ [cytosol] | several | - | - | -
GMFL_GLCtex: Gemfibrozil 1-O-Beta-Glucuronide diffusion extracellular to periplasm | Gemfibrozil 1-O-Beta-Glucuronide [extracellular space] ⇌ Gemfibrozil 1-O-Beta-Glucuronide [periplasm] | several | - | - | -
GMFL_GLCt2pp: Glucuronate transport in via proton symport Gemfibrozil 1-O-Beta-Glucuronide, periplasmatic | Gemfibrozil 1-O-Beta-Glucuronide [periplasm] + H+ [periplasm] → Gemfibrozil 1-O-Beta-Glucuronide [cytosol] + H+ [cytosol] | several | - | - | -
GMFL_MIII_GLCtex: M3 Glucuronide diffusion extracellular to periplasm | M3 Glucuronide [extracellular space] ⇌ M3 Glucuronide [periplasm] | several | - | - | -
GMFL_MIII_GLCt2pp: Glucuronate transport in via proton symport M3 Glucuronide, periplasmatic | M3 Glucuronide [periplasm] + H+ [periplasm] → M3 Glucuronide [cytosol] + H+ [cytosol] | several | - | - | -
GMFL_MIIItepp: beta-glucuronidase reaction product export Gemfibrozil M3 (Benzoic Acid Metabolite), periplasmatic | Gemfibrozil M3 (Benzoic Acid Metabolite) [cytosol] → Gemfibrozil M3 (Benzoic Acid Metabolite) [periplasm] | several | - | - | -
GMFL_MIIItex: Gemfibrozil M3 (Benzoic Acid Metabolite) diffusion extracellular to periplasm | Gemfibrozil M3 (Benzoic Acid Metabolite) [extracellular space] ⇌ Gemfibrozil M3 (Benzoic Acid Metabolite) [periplasm] | several | - | - | -
GMFL_MII_GLCtex: M2 Glucuronide diffusion extracellular to periplasm | M2 Glucuronide [extracellular space] ⇌ M2 Glucuronide [periplasm] | several | - | - | -
GMFL_MII_GLCt2pp: Glucuronate transport in via proton symport M2 Glucuronide, periplasmatic | M2 Glucuronide [periplasm] + H+ [periplasm] → M2 Glucuronide [cytosol] + H+ [cytosol] | several | - | - | -
GMFL_MIItepp: beta-glucuronidase reaction product export Gemfibrozil M2 (Benzyl Alcohol Metabolite), periplasmatic | Gemfibrozil M2 (Benzyl Alcohol Metabolite) [cytosol] → Gemfibrozil M2 (Benzyl Alcohol Metabolite) [periplasm] | several | - | - | -
GMFL_MIItex: Gemfibrozil M2 (Benzyl Alcohol Metabolite) diffusion extracellular to periplasm | Gemfibrozil M2 (Benzyl Alcohol Metabolite) [extracellular space] ⇌ Gemfibrozil M2 (Benzyl Alcohol Metabolite) [periplasm] | several | - | - | -
GMFL_MI_GLCtex: M1 Glucuronide diffusion extracellular to periplasm | M1 Glucuronide [extracellular space] ⇌ M1 Glucuronide [periplasm] | several | - | - | -
GMFL_MI_GLCt2pp: Glucuronate transport in via proton symport M1 Glucuronide, periplasmatic | M1 Glucuronide [periplasm] + H+ [periplasm] → M1 Glucuronide [cytosol] + H+ [cytosol] | several | - | - | -
GMFL_MItepp: beta-glucuronidase reaction product export Gemfibrozil M1 (4-Ring Hydroxylated Metabolite), periplasmatic | Gemfibrozil M1 (4-Ring Hydroxylated Metabolite) [cytosol] → Gemfibrozil M1 (4-Ring Hydroxylated Metabolite) [periplasm] | several | - | - | -
GMFL_MItex: Gemfibrozil M1 (4-Ring Hydroxylated Metabolite) diffusion extracellular to periplasm | Gemfibrozil M1 (4-Ring Hydroxylated Metabolite) [extracellular space] ⇌ Gemfibrozil M1 (4-Ring Hydroxylated Metabolite) [periplasm] | several | - | - | -
GMFLtepp: beta-glucuronidase reaction product export Gemfibrozil, periplasmatic | Gemfibrozil [cytosol] → Gemfibrozil [periplasm] | several | - | - | -
GMFLtex: Gemfibrozil diffusion extracellular to periplasm | Gemfibrozil [extracellular space] ⇌ Gemfibrozil [periplasm] | several | - | - | -
GTACMPtex: glucuronide-thiomethyl-acetaminophen conjugate diffusion extracellular to periplasm | glucuronide-thiomethyl-acetaminophen conjugate [extracellular space] ⇌ glucuronide-thiomethyl-acetaminophen conjugate [periplasm] | several | - | - | -
GTACMPt2pp: Glucuronate transport in via proton symport glucuronide-thiomethyl-acetaminophen conjugate, periplasmatic | glucuronide-thiomethyl-acetaminophen conjugate [periplasm] + H+ [periplasm] → glucuronide-thiomethyl-acetaminophen conjugate [cytosol] + H+ [cytosol] | several | - | - | -
GUAtex: Guanine diffusion extracellular to periplasm | Guanine [extracellular space] ⇌ Guanine [periplasm] | several | - | - | -
H2Otex: Water diffusion extracellular to periplasm | H2O [extracellular space] ⇌ H2O [periplasm] | several | - | - | -
H2Otpp: H2O Transport via Diffusion, periplasmatic | H2O [periplasm] ⇌ H2O [cytosol] | several | - | - | -
H2Stex: Hydrogen sulfide diffusion extracellular to periplasm | Hydrogen sulfide [extracellular space] ⇌ Hydrogen sulfide [periplasm] | several | - | - | -
H2tdpp: hydrogen transport, periplasmatic | Hydrogen [cytosol] ⇌ Hydrogen [periplasm] | several | - | - | -
H2tex: Hydrogen diffusion extracellular to periplasm | Hydrogen [extracellular space] ⇌ Hydrogen [periplasm] | several | - | - | -
HDCAtex: Hexadecanoate (n-C16:0) diffusion extracellular to periplasm | Hexadecanoate (n-C16:0) [extracellular space] ⇌ Hexadecanoate (n-C16:0) [periplasm] | several | - | - | -
HDCAt2pp: Hexadecanoate transport via proton symport, periplasmatic | H+ [periplasm] + Hexadecanoate (n-C16:0) [periplasm] → H+ [cytosol] + Hexadecanoate (n-C16:0) [cytosol] | several | - | - | -
HEXStex: hexanesulfonate diffusion extracellular to periplasm | hexanesulfonate [extracellular space] ⇌ hexanesulfonate [periplasm] | several | - | - | -
HEXSabcpp: hexanesulfonate transport via ABC system, periplasmatic | ATP [cytosol] + H2O [cytosol] + hexanesulfonate [periplasm] → ADP [cytosol] + H+ [cytosol] + hexanesulfonate [cytosol] + phosphate [cytosol] | several | - | - | -
HG2abcpp: Mercury (Hg+2) ABC transporter, periplasmatic | ATP [cytosol] + H2O [cytosol] + Hg2+ [cytosol] → ADP [cytosol] + H+ [cytosol] + Hg2+ [periplasm] + phosphate [cytosol] | several | - | - | -
HG2tex: Hg2+ diffusion extracellular to periplasm | Hg2+ [extracellular space] ⇌ Hg2+ [periplasm] | several | - | - | -
HIS_Ltex: L-histidine diffusion extracellular to periplasm | L-histidine [extracellular space] ⇌ L-histidine [periplasm] | several | - | - | -
HISCAT1pp: Transport of L-Histidine by Y+ Transporter, periplasmatic | L-histidine [cytosol] ⇌ L-histidine [periplasm] | several | - | - | -
HISabcpp: L-histidine transport via ABC system, periplasmatic | ATP [cytosol] + H2O [cytosol] + L-histidine [periplasm] → ADP [cytosol] + H+ [cytosol] + L-histidine [cytosol] + phosphate [cytosol] | several | 3.6.3.21 | - | -
HISt2pp: L histidine transport in via proton symport, periplasmatic | H+ [periplasm] + L-histidine [periplasm] → H+ [cytosol] + L-histidine [cytosol] | several | - | - | -
HST_37_DIGLCtex: Hesperetin 3,7-Diglucuronide diffusion extracellular to periplasm | Hesperetin 3,7-Diglucuronide [extracellular space] ⇌ Hesperetin 3,7-Diglucuronide [periplasm] | several | - | - | -
HST_37_DIGLCt2pp: Glucuronate transport in via proton symport Hesperetin 3 7-Diglucuronide, periplasmatic | H+ [periplasm] + Hesperetin 3,7-Diglucuronide [periplasm] → H+ [cytosol] + Hesperetin 3,7-Diglucuronide [cytosol] | several | - | - | -
HST_3GLC_7Stex: Hesperetin 3-O-Glucuronide 7-Sulfate diffusion extracellular to periplasm | Hesperetin 3-O-Glucuronide 7-Sulfate [extracellular space] ⇌ Hesperetin 3-O-Glucuronide 7-Sulfate [periplasm] | several | - | - | -
HST_3GLC_7St2pp: Glucuronate transport in via proton symport Hesperetin 3-O-Glucuronide 7-Sulfate, periplasmatic | H+ [periplasm] + Hesperetin 3-O-Glucuronide 7-Sulfate [periplasm] → H+ [cytosol] + Hesperetin 3-O-Glucuronide 7-Sulfate [cytosol] | several | - | - | -
HST_3_GLCtex: Hesperetin 3-O-Glucuronide (Aglycone Of Hesperidin) diffusion extracellular to periplasm | Hesperetin 3-O-Glucuronide (Aglycone Of Hesperidin) [extracellular space] ⇌ Hesperetin 3-O-Glucuronide (Aglycone Of Hesperidin) [periplasm] | several | - | - | -
HST_3_GLCt2pp: Glucuronate transport in via proton symport Hesperetin 3-O-Glucuronide (Aglycone Of Hesperidin), periplasmatic | H+ [periplasm] + Hesperetin 3-O-Glucuronide (Aglycone Of Hesperidin) [periplasm] → H+ [cytosol] + Hesperetin 3-O-Glucuronide (Aglycone Of Hesperidin) [cytosol] | several | - | - | -
HST_3_GLCtepp: beta-glucuronidase reaction product export Hesperetin 3-O-Glucuronide (Aglycone Of Hesperidin), periplasmatic | Hesperetin 3-O-Glucuronide (Aglycone Of Hesperidin) [cytosol] → Hesperetin 3-O-Glucuronide (Aglycone Of Hesperidin) [periplasm] | several | - | - | -
HST_3_Stepp: beta-glucuronidase reaction product export Hesperetin 3-O-Sulfate, periplasmatic | Hesperetin 3-O-Sulfate [cytosol] → Hesperetin 3-O-Sulfate [periplasm] | several | - | - | -
HST_3_Stex: Hesperetin 3-O-Sulfate diffusion extracellular to periplasm | Hesperetin 3-O-Sulfate [extracellular space] ⇌ Hesperetin 3-O-Sulfate [periplasm] | several | - | - | -
HST_7GLC_3Stex: Hesperetin 7-O-Glucuronide 3-Sulfate diffusion extracellular to periplasm | Hesperetin 7-O-Glucuronide 3-Sulfate [extracellular space] ⇌ Hesperetin 7-O-Glucuronide 3-Sulfate [periplasm] | several | - | - | -
HST_7GLC_3St2pp: Glucuronate transport in via proton symport Hesperetin 7-O-Glucuronide 3-Sulfate, periplasmatic | H+ [periplasm] + Hesperetin 7-O-Glucuronide 3-Sulfate [periplasm] → H+ [cytosol] + Hesperetin 7-O-Glucuronide 3-Sulfate [cytosol] | several | - | - | -
HST_7_GLCtex: Hesperetin 7-O-Glucuronide (Aglycone Of Hesperidin) diffusion extracellular to periplasm | Hesperetin 7-O-Glucuronide (Aglycone Of Hesperidin) [extracellular space] ⇌ Hesperetin 7-O-Glucuronide (Aglycone Of Hesperidin) [periplasm] | several | - | - | -
HST_7_GLCt2pp: Glucuronate transport in via proton symport Hesperetin 7-O-Glucuronide (Aglycone Of Hesperidin), periplasmatic | H+ [periplasm] + Hesperetin 7-O-Glucuronide (Aglycone Of Hesperidin) [periplasm] → H+ [cytosol] + Hesperetin 7-O-Glucuronide (Aglycone Of Hesperidin) [cytosol] | several | - | - | -
HST_7_GLCtepp: beta-glucuronidase reaction product export Hesperetin 7-O-Glucuronide (Aglycone Of Hesperidin), periplasmatic | Hesperetin 7-O-Glucuronide (Aglycone Of Hesperidin) [cytosol] → Hesperetin 7-O-Glucuronide (Aglycone Of Hesperidin) [periplasm] | several | - | - | -
HST_7_Stepp: beta-glucuronidase reaction product export Hesperetin 7-O-Sulfate, periplasmatic | Hesperetin 7-O-Sulfate [cytosol] → Hesperetin 7-O-Sulfate [periplasm] | several | - | - | -
HST_7_Stex: Hesperetin 7-O-Sulfate diffusion extracellular to periplasm | Hesperetin 7-O-Sulfate [extracellular space] ⇌ Hesperetin 7-O-Sulfate [periplasm] | several | - | - | -
HSTtepp: beta-glucuronidase reaction product export Hesperetin, periplasmatic | Hesperetin [cytosol] → Hesperetin [periplasm] | several | - | - | -
HSTtex: Hesperetin diffusion extracellular to periplasm | Hesperetin [extracellular space] ⇌ Hesperetin [periplasm] | several | - | - | -
HXANtex: Hypoxanthine diffusion extracellular to periplasm | Hypoxanthine [extracellular space] ⇌ Hypoxanthine [periplasm] | several | - | - | -
HYXNtpp: Hypoxanthine Transport, periplasmatic | Hypoxanthine [periplasm] ⇌ Hypoxanthine [cytosol] | several | - | - | -
Htex: proton diffusion extracellular to periplasm | H+ [extracellular space] ⇌ H+ [periplasm] | several | - | - | -
IBUPGLUCtex: ibuprofen acyl glucuronide diffusion extracellular to periplasm | ibuprofen acyl glucuronide [extracellular space] ⇌ ibuprofen acyl glucuronide [periplasm] | several | - | - | -
IBUPGLUCt2pp: Glucuronate transport in via proton symport ibuprofen acyl glucuronide, periplasmatic | H+ [periplasm] + ibuprofen acyl glucuronide [periplasm] → H+ [cytosol] + ibuprofen acyl glucuronide [cytosol] | several | - | - | -
IBUP_Stepp: beta-glucuronidase reaction product export ibuprofen-S, periplasmatic | ibuprofen-S [cytosol] → ibuprofen-S [periplasm] | several | - | - | -
IBUP_Stex: ibuprofen-S diffusion extracellular to periplasm | ibuprofen-S [extracellular space] ⇌ ibuprofen-S [periplasm] | several | - | - | -
IDON_Ltex: L-Idonate diffusion extracellular to periplasm | L-Idonate [extracellular space] ⇌ L-Idonate [periplasm] | several | - | - | -
IDONt2rpp: L-idonate transport via proton symport, reversible, periplasmatic | H+ [periplasm] + L-Idonate [periplasm] ⇌ H+ [cytosol] + L-Idonate [cytosol] | several | 3.6.3 | - | -
ILE_Ltex: L-isoleucine diffusion extracellular to periplasm | L-isoleucine [extracellular space] ⇌ L-isoleucine [periplasm] | several | - | - | -
ILEabcpp: L-isoleucine transport via ABC system, periplasmatic | ATP [cytosol] + H2O [cytosol] + L-isoleucine [periplasm] → ADP [cytosol] + H+ [cytosol] + L-isoleucine [cytosol] + phosphate [cytosol] | several | - | - | -
ILEt2rpp: L-isoleucine reversible transport via proton symport, periplasmatic | H+ [periplasm] + L-isoleucine [periplasm] ⇌ H+ [cytosol] + L-isoleucine [cytosol] | several | - | - | -
IMN_GLCtex: Indomethacin Glucuronide diffusion extracellular to periplasm | Indomethacin Glucuronide [extracellular space] ⇌ Indomethacin Glucuronide [periplasm] | several | - | - | -
IMN_GLCt2pp: Glucuronate transport in via proton symport Indomethacin Glucuronide, periplasmatic | H+ [periplasm] + Indomethacin Glucuronide [periplasm] → H+ [cytosol] + Indomethacin Glucuronide [cytosol] | several | - | - | -
IMNtepp: beta-glucuronidase reaction product export Indomethacin, periplasmatic | Indomethacin [cytosol] → Indomethacin [periplasm] | several | - | - | -
IMNtex: Indomethacin diffusion extracellular to periplasm | Indomethacin [extracellular space] ⇌ Indomethacin [periplasm] | several | - | - | -
IND3ACtex: indole-3-acetate diffusion extracellular to periplasm | indole-3-acetate [extracellular space] ⇌ indole-3-acetate [periplasm] | several | - | - | -
IND3ACt2rpp: Indole-3-acetate transport in via proton symport reversible, periplasmatic | H+ [periplasm] + indole-3-acetate [periplasm] ⇌ H+ [cytosol] + indole-3-acetate [cytosol] | several | - | - | -
INDOLEtex: Indole diffusion extracellular to periplasm | Indole [extracellular space] ⇌ Indole [periplasm] | several | - | - | -
INDOLEt2rpp: Indole transport via proton symport, reversible, periplasmatic | H+ [periplasm] + Indole [periplasm] ⇌ H+ [cytosol] + Indole [cytosol] | several | - | - | -
INV_M1tex: Indanyl Glucuronide M1 diffusion extracellular to periplasm | Indanyl Glucuronide M1 [extracellular space] ⇌ Indanyl Glucuronide M1 [periplasm] | several | - | - | -
INV_M1t2pp: Glucuronate transport in via proton symport Indanyl Glucuronide M1, periplasmatic | H+ [periplasm] + Indanyl Glucuronide M1 [periplasm] → H+ [cytosol] + Indanyl Glucuronide M1 [cytosol] | several | - | - | -
INVtepp: beta-glucuronidase reaction product export Indinavir, periplasmatic | Indinavir [cytosol] → Indinavir [periplasm] | several | - | - | -
INVtex: Indinavir diffusion extracellular to periplasm | Indinavir [extracellular space] ⇌ Indinavir [periplasm] | several | - | - | -
ISETACtex: Isethionic acid diffusion extracellular to periplasm | Isethionic acid [extracellular space] ⇌ Isethionic acid [periplasm] | several | - | - | -
ISETACabcpp: isethionate transport via ABC system, periplasmatic | ATP [cytosol] + H2O [cytosol] + Isethionic acid [periplasm] → ADP [cytosol] + H+ [cytosol] + Isethionic acid [cytosol] + phosphate [cytosol] | several | - | - | -
ISNZDtex: Isoniazid diffusion extracellular to periplasm | Isoniazid [extracellular space] ⇌ Isoniazid [periplasm] | several | - | - | -
ISNZDppp: Isoniazid permease, periplasmatic | Isoniazid [periplasm] ⇌ Isoniazid [cytosol] | several | - | - | -
ISOSORBIDE_5MN_GLCtex: Isosorbide 5-Mononitrate 2-Beta-D-Glucuronide diffusion extracellular to periplasm | Isosorbide 5-Mononitrate 2-Beta-D-Glucuronide [extracellular space] ⇌ Isosorbide 5-Mononitrate 2-Beta-D-Glucuronide [periplasm] | several | - | - | -
ISOSORBIDE_5MN_GLCt2pp: Glucuronate transport in via proton symport Isosorbide 5-Mononitrate 2-Beta-D-Glucuronide, periplasmatic | H+ [periplasm] + Isosorbide 5-Mononitrate 2-Beta-D-Glucuronide [periplasm] → H+ [cytosol] + Isosorbide 5-Mononitrate 2-Beta-D-Glucuronide [cytosol] | several | - | - | -
ISOSORBIDE_5MNtepp: beta-glucuronidase reaction product export Isosorbide 5-Mononitrate, periplasmatic | Isosorbide 5-Mononitrate [cytosol] → Isosorbide 5-Mononitrate [periplasm] | several | - | - | -
ISOSORBIDE_5MNtex: Isosorbide 5-Mononitrate  diffusion extracellular to periplasm | Isosorbide 5-Mononitrate [extracellular space] ⇌ Isosorbide 5-Mononitrate [periplasm] | several | - | - | -
KPROFEN_GLCtex: Ketoprofen Glucuronide diffusion extracellular to periplasm | Ketoprofen Glucuronide [extracellular space] ⇌ Ketoprofen Glucuronide [periplasm] | several | - | - | -
KPROFEN_GLCt2pp: Glucuronate transport in via proton symport Ketoprofen Glucuronide, periplasmatic | H+ [periplasm] + Ketoprofen Glucuronide [periplasm] → H+ [cytosol] + Ketoprofen Glucuronide [cytosol] | several | - | - | -
KPROFENtepp: beta-glucuronidase reaction product export Ketoprofen (2-(3-Benzoylphenyl)Propionic Acid), periplasmatic | Ketoprofen (2-(3-Benzoylphenyl)Propionic Acid) [cytosol] → Ketoprofen (2-(3-Benzoylphenyl)Propionic Acid) [periplasm] | several | - | - | -
KPROFENtex: Ketoprofen (2-(3-Benzoylphenyl)Propionic Acid) diffusion extracellular to periplasm | Ketoprofen (2-(3-Benzoylphenyl)Propionic Acid) [extracellular space] ⇌ Ketoprofen (2-(3-Benzoylphenyl)Propionic Acid) [periplasm] | several | - | - | -
Ktex: potassium diffusion extracellular to periplasm | potassium [extracellular space] ⇌ potassium [periplasm] | several | - | - | -
Kt1rpp: potassium transport via uniport reversible (facilitated diffusion), periplasmatic | potassium [periplasm] ⇌ potassium [cytosol] | several | - | - | -
Kt3pp: potassium proton antiporter irreversible, periplasmatic | H+ [periplasm] + potassium [cytosol] → H+ [cytosol] + potassium [periplasm] | several | - | - | -
LACTLtex: Lactulose diffusion extracellular to periplasm | Lactulose [extracellular space] ⇌ Lactulose [periplasm] | several | - | - | -
LACTLtpp: Lactulose transport via proton symport, periplasmatic | H+ [periplasm] + Lactulose [periplasm] ⇌ H+ [cytosol] + Lactulose [cytosol] | several | - | - | -
LAC_Dtex: D-lactate diffusion extracellular to periplasm | D-lactate [extracellular space] ⇌ D-lactate [periplasm] | several | - | - | -
D_LACt2pp: D-Lactate Transport via Proton Symport, periplasmatic | H+ [periplasm] + D-lactate [periplasm] ⇌ H+ [cytosol] + D-lactate [cytosol] | several | - | - | -
LAC_Ltex: L-lactate diffusion extracellular to periplasm | L-lactate [extracellular space] ⇌ L-lactate [periplasm] | several | - | - | -
L_LACt2rpp: L-Lactate Reversible Transport via Proton Symport, periplasmatic | H+ [periplasm] + L-lactate [periplasm] ⇌ H+ [cytosol] + L-lactate [cytosol] | several | - | - | -
LCTStex: Lactose diffusion extracellular to periplasm | Lactose [extracellular space] ⇌ Lactose [periplasm] | several | - | - | -
LCTSabcpp: lactose transport via ABC system (import), periplasmatic | ATP [cytosol] + H2O [cytosol] + Lactose [periplasm] → ADP [cytosol] + H+ [cytosol] + Lactose [cytosol] + phosphate [cytosol] | several | - | - | -
LCTStpp: Lactose transport via proton symport, periplasmatic | H+ [periplasm] + Lactose [periplasm] ⇌ H+ [cytosol] + Lactose [cytosol] | several | - | - | -
LCYSTtex: L-cysteate(1-) diffusion extracellular to periplasm | L-cysteate(1-) [extracellular space] ⇌ L-cysteate(1-) [periplasm] | several | - | - | -
LCYSTabcpp: L-cysteate transport via ABC system, periplasmatic | L-cysteate(1-) [periplasm] + ATP [cytosol] + H2O [cytosol] → L-cysteate(1-) [cytosol] + ADP [cytosol] + H+ [cytosol] + phosphate [cytosol] | several | - | - | -
LEU_Ltex: L-leucine diffusion extracellular to periplasm | L-leucine [extracellular space] ⇌ L-leucine [periplasm] | several | - | - | -
LEUabcpp: L-leucine transport via ABC system, periplasmatic | ATP [cytosol] + H2O [cytosol] + L-leucine [periplasm] → ADP [cytosol] + H+ [cytosol] + L-leucine [cytosol] + phosphate [cytosol] | several | - | - | -
LEUt2rpp: L-leucine reversible transport via proton symport, periplasmatic | H+ [periplasm] + L-leucine [periplasm] ⇌ H+ [cytosol] + L-leucine [cytosol] | several | - | - | -
LST4EXPtepp: beta-glucuronidase reaction product export Losartan-E3174/ losartan-M6, periplasmatic | Losartan-E3174/ losartan-M6 [cytosol] → Losartan-E3174/ losartan-M6 [periplasm] | several | - | - | -
LST4EXPtex: Losartan-E3174/ losartan-M6 diffusion extracellular to periplasm | Losartan-E3174/ losartan-M6 [extracellular space] ⇌ Losartan-E3174/ losartan-M6 [periplasm] | several | - | - | -
LSTN1GLUCtex: Losartan-N1-glucuronide diffusion extracellular to periplasm | Losartan-N1-glucuronide [extracellular space] ⇌ Losartan-N1-glucuronide [periplasm] | several | - | - | -
LSTN1GLUCt2pp: Glucuronate transport in via proton symport Losartan-N1-glucuronide, periplasmatic | H+ [periplasm] + Losartan-N1-glucuronide [periplasm] → H+ [cytosol] + Losartan-N1-glucuronide [cytosol] | several | - | - | -
LSTNM4tex: Losartan-M4 (glucuronide derivative) diffusion extracellular to periplasm | Losartan-M4 (glucuronide derivative) [extracellular space] ⇌ Losartan-M4 (glucuronide derivative) [periplasm] | several | - | - | -
LSTNM4t2pp: Glucuronate transport in via proton symport Losartan-M4 (glucuronide derivative), periplasmatic | H+ [periplasm] + Losartan-M4 (glucuronide derivative) [periplasm] → H+ [cytosol] + Losartan-M4 (glucuronide derivative) [cytosol] | several | - | - | -
LSTNM7tex: Losartan-N2-glucuronide / Losartan-M7 diffusion extracellular to periplasm | Losartan-N2-glucuronide / Losartan-M7 [extracellular space] ⇌ Losartan-N2-glucuronide / Losartan-M7 [periplasm] | several | - | - | -
LSTNM7t2pp: Glucuronate transport in via proton symport Losartan-N2-glucuronide / Losartan-M7, periplasmatic | H+ [periplasm] + Losartan-N2-glucuronide / Losartan-M7 [periplasm] → H+ [cytosol] + Losartan-N2-glucuronide / Losartan-M7 [cytosol] | several | - | - | -
LSTNtepp: beta-glucuronidase reaction product export Losartan, periplasmatic | Losartan [cytosol] → Losartan [periplasm] | several | - | - | -
LSTNtex: Losartan diffusion extracellular to periplasm | Losartan [extracellular space] ⇌ Losartan [periplasm] | several | - | - | -
M01989tex: Glycodeoxycholic Acid diffusion extracellular to periplasm | Glycodeoxycholic Acid [extracellular space] ⇌ Glycodeoxycholic Acid [periplasm] | several | - | - | -
MALTHXtex: Maltohexaose diffusion extracellular to periplasm | Maltohexaose [extracellular space] ⇌ Maltohexaose [periplasm] | several | - | - | -
MALTHXabcpp: maltohexaose transport via ABC system, periplasmatic | ATP [cytosol] + H2O [cytosol] + Maltohexaose [periplasm] → ADP [cytosol] + H+ [cytosol] + Maltohexaose [cytosol] + phosphate [cytosol] | several | - | - | -
MALTTRtex: maltotriose diffusion extracellular to periplasm | maltotriose [extracellular space] ⇌ maltotriose [periplasm] | several | - | - | -
MALTTRabcpp: Maltotriose transport via ABC system, periplasmatic | ATP [cytosol] + H2O [cytosol] + maltotriose [periplasm] → ADP [cytosol] + H+ [cytosol] + maltotriose [cytosol] + phosphate [cytosol] | several | 3.6.3 | - | -
MALTtex: Maltose diffusion extracellular to periplasm | Maltose [extracellular space] ⇌ Maltose [periplasm] | several | - | - | -
MALTabcpp: maltose transport via ABC system, periplasmatic | ATP [cytosol] + H2O [cytosol] + Maltose [periplasm] → ADP [cytosol] + H+ [cytosol] + Maltose [cytosol] + phosphate [cytosol] | several | 3.6.3.19 | - | -
MALTptspp: maltose transport via PEP:Pyr PTS, periplasmatic | Maltose [periplasm] + Phosphoenolpyruvate [cytosol] → Maltose 6-phosphate [cytosol] + Pyruvate [cytosol] | several | - | - | -
MAL_Ltex: (S)-malate(2-) diffusion extracellular to periplasm | L-malate [extracellular space] ⇌ L-malate [periplasm] | several | - | - | -
MALt2_2pp: Malate transport via proton symport (2 H), periplasmatic | 2 H+ [periplasm] + L-malate [periplasm] → 2 H+ [cytosol] + L-malate [cytosol] | several | - | - | -
MALt2rpp: L-malate reversible transport via proton symport, periplasmatic | H+ [periplasm] + L-malate [periplasm] ⇌ H+ [cytosol] + L-malate [cytosol] | several | - | - | -
MAN6Ptex: D-Mannose 6-phosphate diffusion extracellular to periplasm | D-Mannose 6-phosphate [extracellular space] ⇌ D-Mannose 6-phosphate [periplasm] | several | - | - | -
MAN6Pt6_2pp: Mannose-6-phosphate transport via phosphate antiport, periplasmatic | D-Mannose 6-phosphate [periplasm] + 2 phosphate [cytosol] → D-Mannose 6-phosphate [cytosol] + 2 phosphate [periplasm] | several | - | - | -
MANTRtex: mannotriose (beta-1,4) diffusion extracellular to periplasm | mannotriose (beta-1,4) [extracellular space] ⇌ mannotriose (beta-1,4) [periplasm] | several | - | - | -
MANTRabcpp: mannotriose transport via ABC transporter, periplasmatic | ATP [cytosol] + H2O [cytosol] + mannotriose (beta-1,4) [periplasm] → ADP [cytosol] + H+ [cytosol] + mannotriose (beta-1,4) [cytosol] + phosphate [cytosol] | several | - | - | -
MANtex: D-Mannose diffusion extracellular to periplasm | D-Mannose [extracellular space] ⇌ D-Mannose [periplasm] | several | - | - | -
MANabcpp: mannose transport via ABC transporter, periplasmatic | ATP [cytosol] + H2O [cytosol] + D-Mannose [periplasm] → ADP [cytosol] + H+ [cytosol] + D-Mannose [cytosol] + phosphate [cytosol] | several | - | - | -
MANptspp: D-mannose transport via PEP:Pyr PTS, periplasmatic | D-Mannose [periplasm] + Phosphoenolpyruvate [cytosol] → D-Mannose 6-phosphate [cytosol] + Pyruvate [cytosol] | several | - | - | -
MDZGLCtex: Midazolam-Glucuronide diffusion extracellular to periplasm | Midazolam-Glucuronide [extracellular space] ⇌ Midazolam-Glucuronide [periplasm] | several | - | - | -
MDZGLCt2pp: Glucuronate transport in via proton symport Midazolam-glucuronide, periplasmatic | H+ [periplasm] + Midazolam-Glucuronide [periplasm] → H+ [cytosol] + Midazolam-Glucuronide [cytosol] | several | - | - | -
MDZ_GLCtex: Midazolam Glucuronide diffusion extracellular to periplasm | Midazolam Glucuronide [extracellular space] ⇌ Midazolam Glucuronide [periplasm] | several | - | - | -
MDZ_GLCt2pp: Glucuronate transport in via proton symport Midazolam Glucuronide, periplasmatic | H+ [periplasm] + Midazolam Glucuronide [periplasm] → H+ [cytosol] + Midazolam Glucuronide [cytosol] | several | - | - | -
MDZtepp: beta-glucuronidase reaction product export Midazolam, periplasmatic | Midazolam [cytosol] → Midazolam [periplasm] | several | - | - | -
MDZtex: Midazolam diffusion extracellular to periplasm | Midazolam [extracellular space] ⇌ Midazolam [periplasm] | several | - | - | -
MELIBtex: Melibiose diffusion extracellular to periplasm | Melibiose [extracellular space] ⇌ Melibiose [periplasm] | several | - | - | -
MELIBt2rpp: Melibiose transport in via symport, reversible, periplasmatic | H+ [periplasm] + Melibiose [periplasm] ⇌ H+ [cytosol] + Melibiose [cytosol] | several | - | - | -
MEOHtex: methanol diffusion extracellular to periplasm | methanol [extracellular space] ⇌ methanol [periplasm] | several | - | - | -
MEOHt2pp: Methanol Diffusion, periplasmatic | methanol [periplasm] ⇌ methanol [cytosol] | several | - | - | -
METALAtex: L-methionyl-L-alanine diffusion extracellular to periplasm | L-methionyl-L-alanine [extracellular space] ⇌ L-methionyl-L-alanine [periplasm] | several | - | - | -
METALAabcpp: L-methionyl-L-alanine transport via ABC system, periplasmatic | ATP [cytosol] + H2O [cytosol] + L-methionyl-L-alanine [periplasm] → ADP [cytosol] + H+ [cytosol] + L-methionyl-L-alanine [cytosol] + phosphate [cytosol] | several | - | - | -
METSOX_R_Ltex: L-methionine-R-sulfoxide diffusion extracellular to periplasm | L-methionine-R-sulfoxide [extracellular space] ⇌ L-methionine-R-sulfoxide [periplasm] | several | - | - | -
METSOX2abcpp: L-methionine R-oxide transport via ABC system, periplasmatic | ATP [cytosol] + H2O [cytosol] + L-methionine-R-sulfoxide [periplasm] → ADP [cytosol] + H+ [cytosol] + L-methionine-R-sulfoxide [cytosol] + phosphate [cytosol] | several | - | - | -
METSOX_S_Ltex: L-Methionine Sulfoxide diffusion extracellular to periplasm | L-Methionine Sulfoxide [extracellular space] ⇌ L-Methionine Sulfoxide [periplasm] | several | - | - | -
METSOX1abcpp: L-methionine S-oxide transport via ABC system, periplasmatic | ATP [cytosol] + H2O [cytosol] + L-Methionine Sulfoxide [periplasm] → ADP [cytosol] + H+ [cytosol] + L-Methionine Sulfoxide [cytosol] + phosphate [cytosol] | several | - | - | -
MET_Dtex: D-Methionine diffusion extracellular to periplasm | D-Methionine [extracellular space] ⇌ D-Methionine [periplasm] | several | - | - | -
METDabcpp: D-methionine transport via ABC system, periplasmatic | ATP [cytosol] + H2O [cytosol] + D-Methionine [periplasm] → ADP [cytosol] + H+ [cytosol] + D-Methionine [cytosol] + phosphate [cytosol] | several | - | - | -
MET_Ltex: L-methionine diffusion extracellular to periplasm | L-methionine [extracellular space] ⇌ L-methionine [periplasm] | several | - | - | -
METabcpp: L-methionine transport via ABC system, periplasmatic | ATP [cytosol] + H2O [cytosol] + L-methionine [periplasm] → ADP [cytosol] + H+ [cytosol] + L-methionine [cytosol] + phosphate [cytosol] | several | - | - | -
MG2tex: magnesium diffusion extracellular to periplasm | magnesium [extracellular space] ⇌ magnesium [periplasm] | several | - | - | -
MG2abcpp: magnesium transport via ABC system, periplasmatic | ATP [cytosol] + H2O [cytosol] + magnesium [periplasm] → ADP [cytosol] + H+ [cytosol] + magnesium [cytosol] + phosphate [cytosol] | several | - | - | -
MGt5pp: magnesium transport in/out via permease (no H+), periplasmatic | magnesium [cytosol] ⇌ magnesium [periplasm] | several | - | - | -
MISO_GLCtex: Misonidazole Glucuronide diffusion extracellular to periplasm | Misonidazole Glucuronide [extracellular space] ⇌ Misonidazole Glucuronide [periplasm] | several | - | - | -
MISO_GLCt2pp: Glucuronate transport in via proton symport Misonidazole Glucuronide, periplasmatic | H+ [periplasm] + Misonidazole Glucuronide [periplasm] → H+ [cytosol] + Misonidazole Glucuronide [cytosol] | several | - | - | -
MISOtepp: beta-glucuronidase reaction product export Misonidazole, periplasmatic | Misonidazole [cytosol] → Misonidazole [periplasm] | several | - | - | -
MISOtex: Misonidazole diffusion extracellular to periplasm | Misonidazole [extracellular space] ⇌ Misonidazole [periplasm] | several | - | - | -
MK8tpp: Menaquinone Secretion/ Uptake (Menaquinone 8), periplasmatic | Menaquinone 8 [cytosol] ⇌ Menaquinone 8 [periplasm] | several | - | - | -
MQN8tex: Menaquinone 8 diffusion extracellular to periplasm | Menaquinone 8 [extracellular space] ⇌ Menaquinone 8 [periplasm] | several | - | - | -
MN2tex: Mn2+ diffusion extracellular to periplasm | Mn2+ [extracellular space] ⇌ Mn2+ [periplasm] | several | - | - | -
MNt2pp: manganese transport in via proton symport, periplasmatic | H+ [periplasm] + Mn2+ [periplasm] → H+ [cytosol] + Mn2+ [cytosol] | several | - | - | -
MNLtex: D-Mannitol diffusion extracellular to periplasm | D-Mannitol [extracellular space] ⇌ D-Mannitol [periplasm] | several | - | - | -
MNLptspp: mannitol transport via PEP:Pyr PTS, periplasmatic | D-Mannitol [periplasm] + Phosphoenolpyruvate [cytosol] → D-Mannitol 1-phosphate [cytosol] + Pyruvate [cytosol] | several | - | - | -
MOPStex: 3-(n-Morpholino)Propanesulfonic Acid diffusion extracellular to periplasm | 3-(n-Morpholino)Propanesulfonic Acid [extracellular space] ⇌ 3-(n-Morpholino)Propanesulfonic Acid [periplasm] | several | - | - | -
MOPSabcpp: MOPS transport via ABC system, periplasmatic | ATP [cytosol] + H2O [cytosol] + 3-(n-Morpholino)Propanesulfonic Acid [periplasm] → ADP [cytosol] + H+ [cytosol] + 3-(n-Morpholino)Propanesulfonic Acid [cytosol] + phosphate [cytosol] | several | - | - | -